# Cardiolipin Biosynthesis CL(14:0/i-17:0/i-18:0/a-21:0) (SMP0203931)

Organism: Homo sapiens
Category: Metabolic

## Description
Cardiolipin (CL) is an important component of the inner mitochondrial membrane where it constitutes about 20% of the total lipid composition. It is essential for the optimal function of numerous enzymes that are involved in mitochondrial energy metabolism (Wikipedia). Cardiolipin biosynthesis occurs mainly in the mitochondria, but there also exists an alternative synthesis route for CDP-diacylglycerol that takes place in the endoplasmic reticulum. This second route may supplement this pathway. All membrane-localized enzymes are coloured dark green in the image. First, dihydroxyacetone phosphate (or glycerone phosphate) from glycolysis is used by the cytosolic enzyme glycerol-3-phosphate dehydrogenase [NAD(+)] to synthesize sn-glycerol 3-phosphate. Second, the mitochondrial outer membrane enzyme glycerol-3-phosphate acyltransferase esterifies an acyl-group to the sn-1 position of sn-glycerol 3-phosphate to form 1-acyl-sn-glycerol 3-phosphate (lysophosphatidic acid or LPA). Third, the enzyme 1-acyl-sn-glycerol-3-phosphate acyltransferase converts LPA into phosphatidic acid (PA or 1,2-diacyl-sn-glycerol 3-phosphate) by esterifying an acyl-group to the sn-2 position of the glycerol backbone. PA is then transferred to the inner mitochondrial membrane to continue cardiolipin synthesis. Fourth, magnesium-dependent phosphatidate cytidylyltransferase catalyzes the conversion of PA into CDP-diacylglycerol. Fifth, CDP-diacylglycerol--glycerol-3-phosphate 3-phosphatidyltransferase synthesizes phosphatidylglycerophosphate (PGP). Sixth, phosphatidylglycerophosphatase and protein-tyrosine phosphatase dephosphorylates PGP to form phosphatidylglycerol (PG). Last, cardiolipin synthase catalyzes the synthesis of cardiolipin by transferring a phosphatidyl group from a second CDP-diacylglycerol to PG. It requires a divalent metal cation cofactor.

## Proteins
Glycerol-3-phosphate dehydrogenase [NAD(+)], cytoplasmic (GPD1, P21695); 1-Acyl-sn-glycerol-3-phosphate acyltransferase epsilon (AGPAT5, Q9NUQ2); Phosphatidate cytidylyltransferase 2 (CDS2, O95674); CDP-diacylglycerol--glycerol-3-phosphate 3-phosphatidyltransferase, mitochondrial (PGS1, Q32NB8); Phosphatidylglycerophosphatase and protein-tyrosine phosphatase 1 (PTPMT1, Q8WUK0); Cardiolipin synthase (CRLS1, Q9UJA2); Glycerol-3-phosphate acyltransferase

## Genes in the diagram
GPAM

## Metabolites
CDP-DG(i-18:0/a-21:0); Coenzyme A; Cytidine monophosphate; Cytidine triphosphate; Dihydroxyacetone phosphate; Glycerol 3-phosphate; Hydrogen Ion; Isoheptadecanoyl-CoA; LysoPA(14:0/0:0); NAD; NADH; PA(14:0/i-17:0); PG(16:0/16:0); Phosphate; Pyrophosphate; Tetradecanoyl-CoA ; Water

## Reactions among these elements
1. Dihydroxyacetone phosphate + NADH => Glycerol 3-phosphate + NAD; catalysed by Glycerol-3-phosphate dehydrogenase [NAD(+)], cytoplasmic (GPD1)
2. Tetradecanoyl-CoA  + Glycerol 3-phosphate => Coenzyme A + LysoPA(14:0/0:0); catalysed by Glycerol-3-phosphate acyltransferase (GPAM), glycerol-3-phosphate acyltransferase

## References
PMID 16678169, PMID 21173190, PMID 22409430, PMID 16460752, PMID 24549054, PMID 7772607, PMID 14702039, PMID 17974005